lane122s000527_megahit (franciscozorrilla/soil_auxo), a genome-scale metabolic model of an organism or community that the file does not name: subsystems with one or two reactions
The model file names no subsystems; reactions are grouped by the subsystem or pathway that their identifiers have in BiGG, VMH, KEGG or MetaCyc, so a group may be only a fragment of its pathway.

- 2-Oxoglutarate + H+ + Isochorismate <=> 2-Succinyl-6-hydroxy-2,4-cyclohexadiene-1-carboxylate + CO2 + Pyruvate in the cytosol. 2 succinyl 6 hydroxy 2 4 cyclohexadiene 1 carboxylate synthase (EC 2.2.1.9, 2.5.1.64, 4.1.1.71, 4.1.3.-, 4.2.99.20), no gene assigned.
Subsystem: Ubiquinone and other terpenoid-quinone biosynthesis

- 4-Aminobutanal + H2O + Nicotinamide adenine dinucleotide phosphate <=> 4-Aminobutanoate + 2 H+ + Nicotinamide adenine dinucleotide phosphate - reduced in the cytosol. 4-Aminobutyraldehyde:NAD+ oxidoreductase (EC 1.2.1.3), no gene assigned.
Subsystem: Urea cycle and metabolism of amino groups

- 4-Hydroxy-benzyl alcohol + Nicotinamide adenine dinucleotide <=> 4-Hydroxybenzaldehyde + H+ + Nicotinamide adenine dinucleotide - reduced in the cytosol. 4 hydroxy benzyl alcohol dehydrogenase, no gene assigned.
Subsystem: Cofactor and Prosthetic Group Biosynthesis, Thiamine Metabolism

- ATP + Deoxycytidine => ADP + DCMP + H+ in the cytosol. Deoxycytidine kinase (EC 2.7.1.145, 2.7.1.213, 2.7.1.74), no gene assigned.
- 2 H2O + O2 + Urate => Allantoin + CO2 + Hydrogen peroxide in the cytosol. Uricase (EC 1.7.3.3), encoded by k141_34_flag_1_multi_208_0000_len_261654_80.
Subsystem: Nucleotides and nucleic acids

- DAMP + DATP <=> 2 DADP in the cytosol. Adenylate kinase (d form), encoded by k141_1_flag_0_multi_199_8381_len_14892_5.
Subsystem: Nucleotides

- 5-amino-1-(5-phospho-D-ribosyl)imidazole + ATP + CO2 + H2O => 5-amino-1-(5-phospho-D-ribosyl)imidazole-4-carboxylate + ADP + 2 H+ + Phosphate in the cytosol. Phosphoribosylaminoimidazole carboxylase  ATP dependent, encoded by k141_56_flag_0_multi_154_9722_len_66666_52.
Subsystem: Purine metabolism (De novo)

- D-Glyceraldehyde + H+ + Nicotinamide adenine dinucleotide phosphate - reduced <=> Glycerol + Nicotinamide adenine dinucleotide phosphate in the cytosol. Alcohol dehydrogenase  glycerol  NADP (EC 1.1.1.2, 1.1.1.21, 1.1.1.372, 1.1.1.72), encoded by k141_28_flag_0_multi_209_7749_len_142197_5.
Subsystem: Glycerolipid metabolism

- ATP + H+ + Pantetheine 4'-phosphate => Dephospho-CoA + Diphosphate in the cytosol. ATP:pantetheine-4'-phosphate adenylyltransferase (EC 2.7.7.3), no gene assigned.
Subsystem: Cofactor and Prosthetic Group Biosynthesis, Pantothenate and CoA Biosynthesis

- L-Arginine [extracellular space] + ATP [cytosol] + H2O [cytosol] => ADP [cytosol] + L-Arginine [cytosol] + H+ [cytosol] + Phosphate [cytosol]. L-arginine transport via ABC system (EC 3.6.3.21), encoded by k141_34_flag_1_multi_208_0000_len_261654_168.
Subsystem: ATP-driven transport

- Arsenate + Reduced thioredoxin + 2 H+ => Arsenite + H2O + Oxidized thioredoxin in the cytosol. Arsenate reductase (thioredoxin) (EC 1.20.4.1, 1.20.4.4), encoded by k141_58_flag_1_multi_157_0000_len_462605_315.
Subsystem: arsenate detoxification II

- Biotin [cytosol] <=> Biotin [extracellular space]. Release of biotin across the basolatral membrane, no gene assigned.
- (R)-Pantothenate [extracellular space] <=> (R)-Pantothenate [cytosol]. Transport of (R)-Pantothenate, no gene assigned.
Subsystem: Transport of unknown mechanism

- 2 Hydrogen peroxide => 2 H2O + O2 in the cytosol. Catalase (EC 1.11.1.21, 1.11.1.6), encoded by k141_52_flag_1_multi_166_0000_len_174406_96.
- 2 H+ + 2 Superoxide anion => Hydrogen peroxide + O2 in the cytosol. Superoxide dismutase (EC 1.15.1.1), encoded by k141_45_flag_1_multi_202_0000_len_102418_95.
Subsystem: ROS Detoxification

- Cellobiose + Phosphate <=> D-Glucose 1-phosphate + D-Glucose in the cytosol. Cellobiose phosphorylase (EC 2.4.1.20), encoded by k141_21_flag_0_multi_200_9448_len_43650_10.
Subsystem: Cellulose Metabolism

- Hydrogen sulfide + L-Serine <=> L-Cysteine + H2O in the cytosol. L-cysteine (EC 4.2.1.22, 4.4.1.1), encoded by k141_53_flag_1_multi_200_0000_len_127616_65.
- 2-Oxobutanoate + Coenzyme A + Nicotinamide adenine dinucleotide => CO2 + Nicotinamide adenine dinucleotide - reduced + Propanoyl-CoA in the cytosol. 2-Oxobutanoate dehydrogenase, cytosolic, encoded by k141_53_flag_1_multi_200_0000_len_127616_100 and k141_53_flag_1_multi_200_0000_len_127616_101 and k141_53_flag_1_multi_200_0000_len_127616_99.
Subsystem: Glycine, serine and threonine metabolism

- DCMP + H2O + H+ => DUMP + Ammonium in the cytosol. DCMP deaminase (EC 3.5.4.12), encoded by k141_24_flag_1_multi_195_0000_len_71800_42.
Subsystem: Pyrimidine metabolism

- 2-Dehydro-3-deoxy-D-gluconate [extracellular space] + H+ [extracellular space] => 2-Dehydro-3-deoxy-D-gluconate [cytosol] + H+ [cytosol]. 2-dehydro-3-deoxy-D-gluconate transport via proton symport, reversible, no gene assigned.
- Beta D-Galactose [extracellular space] + H+ [extracellular space] => Beta D-Galactose [cytosol] + H+ [cytosol]. GALt2_3, no gene assigned.
Subsystem: Secondary transporters

- 4 Hydroxy 2 oxoglutarate <=> Glyoxylate + Pyruvate in the cytosol. 2-dehydro-3-deoxy-phosphogluconate aldolase (EC 4.1.3.16, 4.1.3.42), encoded by k141_43_flag_1_multi_199_7221_len_358974_12.
- Glycolate + O2 => Glyoxylate + Hydrogen peroxide in the cytosol. Glycolate oxidase (EC 1.1.3.15), no gene assigned.
Subsystem: Glyoxylate and dicarboxylate metabolism

- ATP + Deoxyguanosine => ADP + DGMP + H+ in the cytosol. Deoxyguanosine kinase (EC 2.7.1.113, 2.7.1.145, 2.7.1.74), no gene assigned.
- Guanosine + H2O => Guanine + D-Ribose in the cytosol. Ribosylpyrimidine nucleosidase (EC 3.2.2.1, 3.2.2.8), no gene assigned.
Subsystem: Purine metabolism

- D-2,3-Diketo 4-deoxy-epi-inositol + H2O => 2-Deoxy-5-keto-D-gluconic acid + H+ in the cytosol. D-2,3-Diketo 4-deoxy-epi-inositol dehydratase (EC 3.7.1), encoded by k141_28_flag_0_multi_209_7749_len_142197_65 and k141_28_flag_0_multi_209_7749_len_142197_67.
- Coenzyme A + Malonate semialdehyde + Nicotinamide adenine dinucleotide => Acetyl-CoA + CO2 + Nicotinamide adenine dinucleotide - reduced in the cytosol. Methylmalonate-semialdehyde dehydrogenase (malonic semialdehyde) (EC 1.2.1.18, 1.2.1.27), encoded by k141_28_flag_0_multi_209_7749_len_142197_64.
Subsystem: Inositol Metabolism

- L-Methionine <=> D-Methionine in the cytosol. Methionine racemase, no gene assigned.
Subsystem: Alternate Carbon and Nitrogen source, D Amino acids Metabolism

- D-Fructose 1-phosphate <=> Dihydroxyacetone phosphate + D-Glyceraldehyde in the cytosol. D Fructose 1 phosphate D glyceraldehyde 3 phosphate lyase (EC 4.1.2.13), encoded by k141_49_flag_1_multi_219_0000_len_118139_32.
Subsystem: Fructose and mannose metabolism

- Formate + Nicotinamide adenine dinucleotide => CO2 + Nicotinamide adenine dinucleotide - reduced in the cytosol. Formate dehydrogenase (EC 1.2.1.2), encoded by k141_33_flag_1_multi_202_0000_len_348664_53.
Subsystem: Methane metabolism

- Iron (Fe3+) + Pyoverdine P putida specific <=> Ferrypyoverdine P putida KT2440 specific in the extracellular space. Ferripyoverdine complex formation  P putida KT2440 specific, spontaneous (no gene).
Subsystem: Iron uptake and metabolism

- D-Gluconate [periplasm] + Ubiquinone-8 [cytosol] <=> 2-Dehydro-D-gluconate [periplasm] + Ubiquinol-8 [cytosol]. Gluconate 2 dehydrogenase  periplasm, no gene assigned.
Subsystem: Glycolysis

- Beta-1,3/1,4-glucan (Barley, n=4, Glc beta1->3,4 Glc) + 3 H2O => 4 D-Glucose in the cytosol. Glucan hydrolysis by beta-1,4- and beta-1,3 glucosidase, encoded by k141_43_flag_1_multi_199_7221_len_358974_39 or k141_52_flag_1_multi_166_0000_len_174406_33.
- Beta-1,3/1,4-glucan (Barley, n=6, Glc beta1->3,4 Glc) + 5 H2O => 6 D-Glucose in the cytosol. Glucan hydrolysis by beta-1,4- and beta-1,3 glucosidase, encoded by k141_43_flag_1_multi_199_7221_len_358974_39 or k141_52_flag_1_multi_166_0000_len_174406_33.
Subsystem: Glucan Metabolism

- (R)-S-Lactoylglutathione <=> Reduced glutathione + Methylglyoxal in the cytosol. Glyoxalase I; Ni-dependent (EC 4.4.1.5), encoded by k141_41_flag_1_multi_216_8667_len_120648_85.
Subsystem: Calvin cycle/Pentose phosphate pathway

- 2 Reduced glutathione + Hydrogen peroxide => Oxidized glutathione + 2 H2O in the extracellular space. Glutathione peroxidase (EC 1.11.1.9), encoded by k141_34_flag_1_multi_208_0000_len_261654_148.
- 2 Reduced glutathione + Hydrogen peroxide => Oxidized glutathione + 2 H2O in the cytosol. Glutathione peridoxase (EC 1.11.1.9), encoded by k141_34_flag_1_multi_208_0000_len_261654_148.
Subsystem: Glutathione metabolism

- Alpha D-glucose <=> D-Glucose in the cytosol. Aldose 1-epimerase (EC 5.1.3.3), encoded by k141_12_flag_1_multi_188_0000_len_81211_54.
Subsystem: Carbohydrate Metabolism

- (3S)-3-Hydroxyadipyl-CoA => Hydrogen + 3-Oxoadipyl-CoA in the cytosol. 3-hydroxyadipyl-CoA dehydrogenase, encoded by k141_58_flag_1_multi_157_0000_len_462605_284.
Subsystem: Phenylacetyl-CoA pathway

- 2-Hydroxyhepta-2-4-dienedioate <=> 2-Oxohept-3-ene-1,7-dioate in the cytosol. 2-hydroxyhepta-2,4-diene-1,7-dioate isomerase, encoded by k141_49_flag_1_multi_219_0000_len_118139_8.
- 2-Oxohept-3-ene-1,7-dioate + H2O => 2,4-Dihydroxyhept-2-enedioate in the cytosol. 2-oxo-hept-3-ene-1,7-dioate hydratase (EC 4.2.1.-), no gene assigned.
Subsystem: Tyrosine metabolism

- Hydroxymethylglutaryl CoA => Acetoacetate + Acetyl-CoA in the cytosol. Hydroxymethylglutaryl-CoA lyase (EC 4.1.3.4), encoded by k141_49_flag_1_multi_219_0000_len_118139_19.
Subsystem: Terpenoid backbone biosynthesis

- Isocitrate + Nicotinamide adenine dinucleotide <=> 2-Oxoglutarate + CO2 + Nicotinamide adenine dinucleotide - reduced in the cytosol. Isocitrate dehydrogenase (NAD) (EC 1.1.1.286, 1.1.1.41), encoded by k141_33_flag_1_multi_202_0000_len_348664_157.
Subsystem: Citrate cycle (TCA cycle)

- H+ [periplasm] + Indole [cytosol] => H+ [cytosol] + Indole [extracellular space]. Indole transport out via proton antiport  cytosolexternal, no gene assigned.
- H+ [periplasm] + Toluene [cytosol] => H+ [cytosol] + Toluene [periplasm]. Toluene  transport out via proton antiport  cytosolperiplasm, no gene assigned.
Subsystem: Transport, solvent extrusion

- Acetyl-CoA + 20 H+ + 7 Malonyl CoA + 14 Nicotinamide adenine dinucleotide phosphate - reduced => 7 CO2 + 8 Coenzyme A + 6 H2O + Hexadecanoate (n-C16:0) + 14 Nicotinamide adenine dinucleotide phosphate in the cytosol. B-ketoacyl synthetase (palmitate, n-C16:0) (EC 2.3.1.41, 2.3.1.85), encoded by (k141_34_flag_1_multi_208_0000_len_261654_133 and k141_34_flag_1_multi_208_0000_len_261654_187 and k141_43_flag_1_multi_199_7221_len_358974_287) or (k141_34_flag_1_multi_208_0000_len_261654_133 and k141_34_flag_1_multi_208_0000_len_261654_187 and k141_34_flag_1_multi_208_0000_len_261654_190 and k141_43_flag_1_multi_199_7221_len_358974_287 and k141_44_flag_1_multi_230_0000_len_39777_19).
Subsystem: Fatty acid elongation

- H2O + Laminaribiose => 2 D-Glucose in the cytosol. Laminaribiase, encoded by k141_43_flag_1_multi_199_7221_len_358974_39 or k141_52_flag_1_multi_166_0000_len_174406_33.
Subsystem: Laminarine Metabolism

- D-Mannose <=> D-Glucose in the cytosol. Manose epimerase, no gene assigned.
Subsystem: Alternate Carbon

- D-Glucose 6-phosphate => 1D-myo-Inositol 1-phosphate in the cytosol. Myo Inositol 1 phosphate synthase (EC 5.5.1.4), no gene assigned.
Subsystem: Inositol phosphate metabolism

- ATP + Deamino-NAD+ + L-Glutamine + H2O => AMP + L-Glutamate + H+ + Nicotinamide adenine dinucleotide + Diphosphate in the cytosol. Nicotinate-mononucleotide adenylyltransferase (EC 6.3.5.1), encoded by k141_24_flag_1_multi_195_0000_len_71800_7 or k141_9_flag_0_multi_219_9628_len_70833_49.
- H+ + Nicotinamide + 5-Phospho-alpha-D-ribose 1-diphosphate => NMN + Diphosphate in the cytosol. NMN synthetase (EC 2.4.2.12), no gene assigned.
Subsystem: NAD Metabolism

- Nitrite [cytosol] <=> Nitrite [extracellular space]. Nitrite transport, extracellular, encoded by k141_52_flag_1_multi_166_0000_len_174406_109.
Subsystem: Channel-type facilitator

- Nitrate [extracellular space] <=> Nitrate [cytosol]. Nitrate transport, extracellular, no gene assigned.
Subsystem: NO3 transport

- ATP + H2O => ADP + H+ + Phosphate in the cytosol. Nucleoside-triphosphatase (ATP) (EC 3.6.1.15, 3.6.1.3, 3.6.1.5, 3.6.1.8, 3.6.3.1, 3.6.3.10, 3.6.3.11, 3.6.3.12, 3.6.3.14, 3.6.3.15, 3.6.3.16, 3.6.3.17, 3.6.3.18, 3.6.3.19, 3.6.3.2, 3.6.3.20, 3.6.3.21, 3.6.3.22, 3.6.3.23, 3.6.3.24, 3.6.3.25, 3.6.3.26, 3.6.3.27, 3.6.3.28, 3.6.3.29, 3.6.3.3, 3.6.3.30, 3.6.3.31, 3.6.3.32, 3.6.3.33, 3.6.3.34, 3.6.3.35, 3.6.3.36, 3.6.3.37, 3.6.3.38, 3.6.3.39, 3.6.3.4, 3.6.3.40, 3.6.3.41, 3.6.3.42, 3.6.3.43, 3.6.3.44, 3.6.3.46, 3.6.3.47, 3.6.3.48, 3.6.3.49, 3.6.3.5, 3.6.3.50, 3.6.3.51, 3.6.3.52, 3.6.3.53, 3.6.3.54, 3.6.3.6, 3.6.3.7, 3.6.3.8, 3.6.3.9, 3.6.4.1, 3.6.4.10, 3.6.4.11, 3.6.4.12, 3.6.4.13, 3.6.4.2, 3.6.4.3, 3.6.4.4, 3.6.4.5, 3.6.4.6, 3.6.4.7, 3.6.4.8, 3.6.4.9), encoded by k141_40_flag_1_multi_200_0000_len_33574_7 or k141_57_flag_1_multi_205_0000_len_25284_17.
- ATP + H2O => ADP + H+ + Phosphate in the cytosol. ATP maintenance requirement (EC 3.6.1.15, 3.6.1.3, 3.6.1.5), no gene assigned.
Subsystem: Biomass and maintenance functions

- 5-Carboxy-2-oxohept-3-enedioate + H+ => 2-Hydroxyhepta-2-4-dienedioate + CO2 in the cytosol. OPET decarboxylase, encoded by k141_49_flag_1_multi_219_0000_len_118139_8.
Subsystem: Aromatic Acid Breakdown

- 2-Oxoglutarate + Pyridoxamine 5'-phosphate => D-Glutamate + Pyridoxal 5'-phosphate in the cytosol. P52O, no gene assigned.
Subsystem: Vitamin B6 metabolism

- Alpha-D-Ribose 5-phosphate + Uracil => H2O + Pseudouridine 5 phosphate in the cytosol. Pseudouridylate synthase, encoded by k141_24_flag_1_multi_195_0000_len_71800_9.
Subsystem: Translation

- H2O + Raffinose => D-Fructose + Melibiose in the cytosol. Raffinose hydrolyzing enzyme (EC 3.2.1.26), encoded by k141_21_flag_0_multi_200_9448_len_43650_15.
Subsystem: Raffinose Metabolism

- H2O + Raffinose => D-Fructose + Melibiose in the periplasm. Raffinose hydrolase (EC 3.2.1.26), encoded by k141_21_flag_0_multi_200_9448_len_43650_15.
Subsystem: Alternate Carbon source

- (R)-3-hydroxy-cis-myristol-7-eoyl-CoA <=> H2O + Trans cis tetradeca 2 7 dienoyl CoA in the cytosol. 3 hydroxyacyl Coa dehydratase   3R  3 hydroxy  7Z  tetradecenyl CoA, no gene assigned.
- (R)-3-hydroxy-cis-myristol-7-eoyl-CoA + H2O => 3 hydroxy cis myristol 7 en + Coenzyme A + H+ in the cytosol. R hydroxy acyl CoA thioesterase  C141, no gene assigned.
Subsystem: PHAs Metabolism

- L-Malate [cytosol] + Succinate [extracellular space] <=> L-Malate [extracellular space] + Succinate [cytosol]. SUCMALt, no gene assigned.
Subsystem: MAL transport

- Hydrogen peroxide + Reduced thioredoxin => 2 H2O + Oxidized thioredoxin in the cytosol. Hydrogen peroxide reductase (thioredoxin) (EC 1.11.1.15, 1.11.1.16), encoded by k141_32_flag_0_multi_224_9662_len_79701_18 or k141_36_flag_0_multi_214_9863_len_188106_161 or (k141_20_flag_0_multi_221_9796_len_130334_120 and k141_24_flag_1_multi_195_0000_len_71800_48) or (k141_36_flag_0_multi_214_9863_len_188106_161 and k141_57_flag_1_multi_205_0000_len_25284_13).
Subsystem: Cofactor and Prosthetic Group Metabolism

- 2-Oxoglutarate + L-Tryptophan <=> L-Glutamate + Indolepyruvate in the cytosol. Tryptophan transaminase (EC 2.6.1.27), encoded by k141_21_flag_0_multi_200_9448_len_43650_4 or k141_28_flag_0_multi_209_7749_len_142197_14.
Subsystem: Tryptophan metabolism

- H+ + Nicotinamide adenine dinucleotide - reduced + UDP-N-acetyl-3-O-(1-carboxyvinyl)-D-glucosamine => Nicotinamide adenine dinucleotide + UDP-N-acetylmuramate in the cytosol. UAGHD, no gene assigned.
Subsystem: Amino sugar and nucleotide sugar metabolism

- 2 H2O + Xylotriose <=> 3 D-Xylose in the cytosol. Exo-xylosidase, encoded by k141_43_flag_1_multi_199_7221_len_358974_39 or k141_52_flag_1_multi_166_0000_len_174406_33.
- H2O + Xylobiose <=> 2 D-Xylose in the cytosol. Exo-xylosidase, encoded by k141_43_flag_1_multi_199_7221_len_358974_39 or k141_52_flag_1_multi_166_0000_len_174406_33.
Subsystem: Xylan Metabolism

- 5-amino-1-(5-phospho-D-ribosyl)imidazole + H2O => 4-Amino-5-hydroxymethyl-2-methylpyrimidine + Glycolaldehyde + 0.5 O2 + Phosphate in the cytosol. 4 amino 5 hydroxymethyl 2 methylpyrimidine synthetase, no gene assigned.
Subsystem: Coenzymes and prosthetic groups